One subsystem of iNRG857_1313 (pascalaldo/bigg_models_data), a genome-scale metabolic model of an organism or community that the file does not name: 14 reactions and 23 genes.
The model file names no subsystems; reactions are grouped by the subsystem or pathway that their identifiers have in BiGG, VMH, KEGG or MetaCyc, so a group may be only a fragment of its pathway.

- Cys-Gly + H2O → L-Cysteine + Glycine in the cytosol. alanyl aminopeptidase (cys-gly) (EC 3.4.11.1, 3.4.11.2, 3.4.11.23), encoded by NRG857_01290 or NRG857_04260 or NRG857_21665 or NRG857_12555.
- L-Cysteine + H2O → Hydrogen sulfide + Ammonium + Pyruvate in the cytosol. Cysteine Desulfhydrase (EC 4.4.1.1, 4.4.1.28, 4.4.1.8), encoded by NRG857_18470 or NRG857_14915.
- O-Acetyl-L-serine + Hydrogen sulfide → Acetate + L-Cysteine + H+ in the cytosol. cysteine synthase (EC 2.5.1.47, 2.5.1.65), encoded by NRG857_12105 or NRG857_12135.
- D-Cysteine + H2O → Hydrogen sulfide + Ammonium + Pyruvate in the cytosol. D-cysteine desulfhydrase (EC 4.4.1.15), encoded by NRG857_09585.
- 3-Sulfino-L-alanine + 2 H+ → L-Alanine + sulfur dioxide in the cytosol. L-cysteine sulfinic acid desulfurase (EC 4.1.1.12, 4.4.1.1), encoded by NRG857_13765.
- Hydrogen cyanide + Mercaptopyruvate → H+ + Pyruvate + Thiocyanate in the cytosol. 3-mercaptopyruvate sulfurtransferase (EC 2.8.1.2), encoded by NRG857_12545.
- ATP + GTP + H2O + Sulfate → Adenosine 5'-phosphosulfate + GDP + Phosphate + Diphosphate in the cytosol. Sulfate adenyltransferase (EC 2.7.7.4), encoded by NRG857_13485 and NRG857_13490.
- Adenosine 5'-phosphosulfate + ATP → ADP + H+ + 3'-Phosphoadenylyl sulfate in the cytosol. adenylyl-sulfate kinase (EC 2.7.1.25), encoded by NRG857_13480.
- 3'-Phosphoadenylyl sulfate + Reduced thioredoxin → 2 H+ + Adenosine 3',5'-bisphosphate + Sulfite + Oxidized thioredoxin in the cytosol. phosphoadenylyl-sulfate reductase (thioredoxin) (EC 1.8.4.8), encoded by (NRG857_13505 and NRG857_12825) or (NRG857_13505 and NRG857_18775).
- H2O + Adenosine 3',5'-bisphosphate → AMP + Phosphate in the cytosol. 3',5'-bisphosphate nucleotidase (EC 3.1.3.7, 3.1.3.97), encoded by NRG857_21455.
- glutaredoxin (reduced) + 3'-Phosphoadenylyl sulfate → glutaredoxin (oxidized) + 2 H+ + Adenosine 3',5'-bisphosphate + Sulfite in the cytosol. phosphoadenylyl-sulfate reductase (glutaredoxin) (EC 1.8.4.8), encoded by (NRG857_13505 and NRG857_03825) or (NRG857_13505 and NRG857_05130) or (NRG857_13505 and NRG857_08290) or (NRG857_13505 and NRG857_17960).
- Acetyl-CoA + L-Serine ⇌ O-Acetyl-L-serine + CoA in the cytosol. serine O-acetyltransferase (EC 2.3.1.30), encoded by NRG857_17945.
- O-Acetyl-L-serine + Thiosulfate → Acetate + S-Sulfo-L-cysteine in the cytosol. O-acetyl-L-serine sulfhydrylase (EC 2.5.1.47), encoded by NRG857_12135.
- 2 Reduced glutathione + S-Sulfo-L-cysteine → L-Cysteine + Oxidized glutathione + H+ + Sulfite in the cytosol. S-sulfo-L-cysteine sulfite lyase, no gene assigned.

Genes: NRG857_13480, NRG857_01290, NRG857_04260, NRG857_21665, NRG857_12555, NRG857_21455, NRG857_09585, NRG857_18470, NRG857_14915, NRG857_12105, NRG857_12135, NRG857_13765, NRG857_12545, NRG857_13505, NRG857_12825, NRG857_18775, NRG857_03825, NRG857_05130, NRG857_08290, NRG857_17960, NRG857_13485, NRG857_13490, NRG857_17945

Subsystem: Cysteine Metabolism